AGORA2 Escherichia coli KTE70: Glutathione metabolism
Organism: Escherichia coli KTE70
12 reactions and 22 genes.

1. Alanyl Aminopeptidase (Cys-Gly), EC 3.4.11.1, 3.4.11.2, 3.4.11.23, 3.4.13.-, 3.4.13.18
   L-cysteinylglycine + H2O → L-cysteine + Glycine  (cytosol)
   Genes: (A1UC_RS23895 or WP_001018194.1) or A1UC_RS05060 or A1UC_RS15205 or A1UC_RS16740 or A1UC_RS23370 or A1UC_RS20570 or A1UC_RS14535 or (A1UC_RS25280 or A1UC_RS20570)

2. Gamma-Glutamylcysteine Synthetase, EC 6.3.2.2
   ATP + L-cysteine + L-glutamate → ADP + gamma-L-Glutamyl-L-cysteine + H+ + phosphate  (cytosol)
   Genes: A1UC_RS13835 or WP_000611781.1 or WP_001571079.1

3. Glutathione Synthetase, EC 6.3.2.3
   ATP + gamma-L-Glutamyl-L-cysteine + Glycine → ADP + Reduced glutathione + H+ + phosphate  (cytosol)
   Genes: A1UC_RS12525 or WP_000593273.1

4. Glutathione: 15-HPETE oxidoreductase
   15(S)-HPETE(1-) + 2 Reduced glutathione ⇌ Oxidized glutathione + H2O + (15S)-15-Hydroxy-5,8,11-cis-13-trans-eicosatetraenoate  (cytosol)
   Genes: A1UC_RS02675 or WP_001154167.1

5. glutathione disulfide reductase, EC 1.8.1.7
   2 Reduced glutathione + NADP+ ⇌ Oxidized glutathione + H+ + NADPH  (cytosol)
   Genes: A1UC_RS09345

6. Glutathione Peroxidase, EC 1.11.1.9
   2 Reduced glutathione + Hydrogen peroxide → Oxidized glutathione + 2 H2O  (cytosol)
   Genes: (WP_001154167.1 or A1UC_RS02675) or (WP_001154167.1 or A1UC_RS02675)

7. Glutathione:poly(4-glutamyl-cysteinyl)glycine 4-glutamylcysteinyltransferase
   (gamma-Glutamylcysteine)n-glycine + Reduced glutathione ⇌ [Glu(-Cys)]n+1-Gly + Glycine  (cytosol)
   Genes: WP_001572019.1

8. 5-Oxoproline Amidohydrolase (ATP-Hydrolysing) (Ir), EC 3.5.2.9
   5-oxoprolinate + ATP + 2 H2O → ADP + L-glutamate + H+ + phosphate  (cytosol)
   Genes: WP_000105566.1 or A1UC_RS12565

9. (5-Glutamyl)-peptide:amino-acid 5-glutamyltransferase, EC 2.3.2.2
   L-3-Cyanoalanine + L-glutamate + H+ ⇌ gamma-Glutamyl-beta-cyanoalanine + H2O  (cytosol)
   Genes: A1UC_RS09685

10. (5-Glutamyl)-peptide:amino-acid 5-glutamyltransferase, EC 2.3.2.2
   L-3-Cyanoalanine + L-glutamate + 2 H+ → gamma-Glutamyl-3-aminopropiononitrile + CO2 + H2O  (cytosol)
   Genes: A1UC_RS09685

11. Gamma-glutamyltransferase, EC 2.3.2.2
   L-cysteinylglycine + L-glutamate → Reduced glutathione + H2O  (cytosol)
   Genes: A1UC_RS09685

12. trypanothione:hydroperoxide oxidoreductase
   N1,N8-Bis(glutathionyl)spermidine + Hydroperoxide ⇌ H2O + ROH + Trypanothione disulfide  (cytosol)
   Genes: WP_001068682.1

Genes: A1UC_RS09685, A1UC_RS23895, WP_001018194.1, A1UC_RS05060, A1UC_RS15205, A1UC_RS16740, A1UC_RS23370, A1UC_RS20570, A1UC_RS14535, A1UC_RS25280, A1UC_RS13835, WP_000611781.1, WP_001571079.1, A1UC_RS02675, WP_001154167.1, A1UC_RS09345, A1UC_RS12525, WP_000593273.1, WP_000105566.1, A1UC_RS12565, WP_001572019.1, WP_001068682.1